Path2Models BMID000000141116: Fatty acid biosynthesis
Organism: Thermotoga neapolitana (strain ATCC 49049 / DSM 4359 / NS-E)
41 reactions and 6 genes.
The model assigns no subsystems; reactions are grouped by the KEGG pathway of their KEGG reaction, so a group may be only a fragment of its pathway. Arrows are two-way because the pipeline did not curate directions.

1. Hexadecanoyl-[acyl-carrier protein]:malonyl-CoA C-acyltransferase(decarboxylating, oxoacyl- and enoyl-reducing) (MNXR1835_i), EC 1.3.1.9, 2.3.1.86
   H(+) + NADH(2-) + trans-Hexadec-2-enoyl-[acp] ⇌ NAD(+) + palmitoyl-[acyl-carrier protein]  (intracellular)
   Genes: CTN_1778
   KEGG R04969

2. R07762 (MNXR36453_i), EC 2.3.1.179, 2.3.1.199, 2.3.1.41
   CO(2) + 3-Oxostearoyl-[acp] + holo-[acyl-carrier protein] ⇌ carboxyacetyl-[acyl-carrier protein] + palmitoyl-[acyl-carrier protein]  (intracellular)
   Genes: CTN_1776
   KEGG R07762

3. Hexadecanoyl-[acyl-carrier protein:malonyl-CoA C-acyltransferase(decarboxylating, oxoacyl- and enoyl-reducing and thioester-hydrolysing) (MNXR1836_i), EC 1.3.1.10, 2.3.1.85
   H(+) + trans-Hexadec-2-enoyl-[acp] + NADPH ⇌ NADP(+) + palmitoyl-[acyl-carrier protein]  (intracellular)
   Genes: CTN_1778
   KEGG R04970

4. R07763 (MNXR192_i), EC 1.1.1.100
   H(+) + 3-Oxostearoyl-[acp] + NADPH ⇌ 3-Hydroxyoctadecanoyl-[acp] + NADP(+)  (intracellular)
   Genes: CTN_0912 or CTN_1406
   KEGG R07763

5. R07764 (MNXR148_i), EC 4.2.1.134
   H2O + (2E)-Octadecenoyl-[acp] ⇌ 3-Hydroxyoctadecanoyl-[acp]  (intracellular)
   Genes: CTN_1777
   KEGG R07764

6. (3R)-3-Hydroxypalmitoyl-[acyl-carrier-protein]:NADP+ oxidoreductase (MNXR190_i), EC 1.1.1.100, 2.3.1.85, 2.3.1.86
   H(+) + 3-oxopalmitoyl-[acyl-carrier protein] + NADPH ⇌ (3R)-3-Hydroxypalmitoyl-[acyl-carrier protein] + NADP(+)  (intracellular)
   Genes: CTN_0912 or CTN_1406
   KEGG R04543

7. (3R)-3-Hydroxypalmitoyl-[acyl-carrier-protein] hydro-lyase (MNXR146_i), EC 2.3.1.85, 2.3.1.86, 4.2.1.59, 4.2.1.61
   H2O + trans-Hexadec-2-enoyl-[acp] ⇌ (3R)-3-Hydroxypalmitoyl-[acyl-carrier protein]  (intracellular)
   Genes: CTN_1777
   KEGG R04544

8. (3R)-3-Hydroxytetradecanoyl-[acyl-carrier-protein]:NADP+ oxidoreductase (MNXR188_i), EC 1.1.1.100, 2.3.1.85, 2.3.1.86
   H(+) + 3-Oxotetradecanoyl-[acp] + NADPH ⇌ (3R)-3-Hydroxytetradecanoyl-[acyl-carrier protein] + NADP(+)  (intracellular)
   Genes: CTN_0912 or CTN_1406
   KEGG R04566

9. (3R)-3-Hydroxypalmitoyl-[acyl-carrier-protein] hydro-lyase (MNXR144_i), EC 2.3.1.85, 2.3.1.86, 4.2.1.59, 4.2.1.61
   H2O + trans-Tetradec-2-enoyl-[acp] ⇌ (3R)-3-Hydroxytetradecanoyl-[acyl-carrier protein]  (intracellular)
   Genes: CTN_1777
   KEGG R04568

10. (3R)-3-Hydroxydodecanoyl-[acyl-carrier-protein]:NADP+ oxidoreductase (MNXR186_i), EC 1.1.1.100, 2.3.1.85, 2.3.1.86
   H(+) + 3-Oxododecanoyl-[acp] + NADPH ⇌ (R)-3-Hydroxydodecanoyl-[acp] + NADP(+)  (intracellular)
   Genes: CTN_0912 or CTN_1406
   KEGG R04964

11. (3R)-3-Hydroxybutanoyl-[acyl-carrier-protein] hydro-lyase (MNXR142_i), EC 2.3.1.85, 2.3.1.86, 4.2.1.58, 4.2.1.59, 4.2.1.60, 4.2.1.61
   H2O + trans-Dodec-2-enoyl-[acp] ⇌ (R)-3-Hydroxydodecanoyl-[acp]  (intracellular)
   Genes: CTN_1777
   KEGG R04965

12. (3R)-3-Hydroxydecanoyl-[acyl-carrier-protein]:NADP+ oxidoreductase (MNXR185_i), EC 1.1.1.100, 2.3.1.85, 2.3.1.86
   H(+) + 3-Oxodecanoyl-[acp] + NADPH ⇌ (3R)-3-Hydroxydecanoyl-[acyl-carrier protein] + NADP(+)  (intracellular)
   Genes: CTN_0912 or CTN_1406
   KEGG R04534

13. (3R)-3-Hydroxybutanoyl-[acyl-carrier-protein] hydro-lyase (MNXR141_i), EC 2.3.1.85, 2.3.1.86, 4.2.1.58, 4.2.1.59, 4.2.1.60, 4.2.1.61
   H2O + trans-Dec-2-enoyl-[acp] ⇌ (3R)-3-Hydroxydecanoyl-[acyl-carrier protein]  (intracellular)
   Genes: CTN_1777
   KEGG R04535

14. (3R)-3-Hydroxyoctanoyl-[acyl-carrier-protein]:NADP+ oxidoreductase (MNXR196_i), EC 1.1.1.100, 2.3.1.85, 2.3.1.86
   H(+) + 3-Oxooctanoyl-[acp] + NADPH ⇌ (3R)-3-Hydroxyoctanoyl-[acyl-carrier protein] + NADP(+)  (intracellular)
   Genes: CTN_0912 or CTN_1406
   KEGG R04536

15. (3R)-3-Hydroxybutanoyl-[acyl-carrier-protein] hydro-lyase (MNXR152_i), EC 2.3.1.85, 2.3.1.86, 4.2.1.58, 4.2.1.59, 4.2.1.61
   H2O + trans-Oct-2-enoyl-[acp] ⇌ (3R)-3-Hydroxyoctanoyl-[acyl-carrier protein]  (intracellular)
   Genes: CTN_1777
   KEGG R04537

16. (3R)-3-Hydroxyhexanoyl-[acyl-carrier-protein]:NADP+ oxidoreductase (MNXR195_i), EC 1.1.1.100, 2.3.1.85, 2.3.1.86
   H(+) + 3-Oxohexanoyl-[acp] + NADPH ⇌ (R)-3-Hydroxyhexanoyl-[acp] + NADP(+)  (intracellular)
   Genes: CTN_0912 or CTN_1406
   KEGG R04953

17. (3R)-3-Hydroxybutanoyl-[acyl-carrier-protein] hydro-lyase (MNXR151_i), EC 2.3.1.85, 2.3.1.86, 4.2.1.58, 4.2.1.59
   H2O + trans-Hex-2-enoyl-[acp] ⇌ (R)-3-Hydroxyhexanoyl-[acp]  (intracellular)
   Genes: CTN_1777
   KEGG R04954

18. (3R)-3-Hydroxybutanoyl-[acyl-carrier protein]:NADP+ oxidoreductase (MNXR15709_i), EC 1.1.1.100, 2.3.1.85, 2.3.1.86
   H(+) + acetoacetyl-[acyl-carrier protein] + NADPH ⇌ NADP(+) + (3R)-3-Hydroxybutanoyl-[acyl-carrier protein]  (intracellular)
   Genes: CTN_0912 or CTN_1406
   KEGG R04533

19. (3R)-3-Hydroxybutanoyl-[acyl-carrier-protein] hydro-lyase (MNXR7646_i), EC 4.2.1.58, 4.2.1.59
   H2O + But-2-enoyl-[acyl-carrier protein] ⇌ (3R)-3-Hydroxybutanoyl-[acyl-carrier protein]  (intracellular)
   Genes: CTN_1777
   KEGG R04428

20. Tetradecanoyl-[acyl-carrier protein]:malonyl-CoA C-acyltransferase(decarboxylating, oxoacyl- and enoyl-reducing and thioester-hydrolysing) (MNXR1832_i), EC 1.3.1.10, 2.3.1.85
   H(+) + trans-Tetradec-2-enoyl-[acp] + NADPH ⇌ NADP(+) + myristoyl-[acyl-carrier protein]  (intracellular)
   Genes: CTN_1778
   KEGG R04967

21. Tetradecanoyl-[acyl-carrier protein]:malonyl-CoA C-acyltransferase(decarboxylating, oxoacyl- and enoyl-reducing) (MNXR1831_i), EC 1.3.1.9, 2.3.1.86
   H(+) + NADH(2-) + trans-Tetradec-2-enoyl-[acp] ⇌ myristoyl-[acyl-carrier protein] + NAD(+)  (intracellular)
   Genes: CTN_1778
   KEGG R04966

22. Tetradecanoyl-[acyl-carrier protein]:malonyl-[acyl-carrier-protein] C-acyltransferase (decarboxylating) (MNXR36129_i), EC 2.3.1.179, 2.3.1.180, 2.3.1.41, 2.3.1.85, 2.3.1.86
   CO(2) + 3-oxopalmitoyl-[acyl-carrier protein] + holo-[acyl-carrier protein] ⇌ carboxyacetyl-[acyl-carrier protein] + myristoyl-[acyl-carrier protein]  (intracellular)
   Genes: CTN_1776
   KEGG R04968

23. dodecanoyl-[acyl-carrier-protein]:malonyl-[acyl-carrier-protein] C-acyltransferase (decarboxylating) (MNXR54913_i), EC 2.3.1.179, 2.3.1.180, 2.3.1.41, 2.3.1.85, 2.3.1.86
   CO(2) + 3-Oxotetradecanoyl-[acp] + holo-[acyl-carrier protein] ⇌ carboxyacetyl-[acyl-carrier protein] + a dodecanoyl-[acp]  (intracellular)
   Genes: CTN_1776
   KEGG R04726

24. Dodecanoyl-[acyl-carrier protein]:malonyl-CoA C-acyltransferase(decarboxylating, oxoacyl- and enoyl-reducing) (MNXR55308_i), EC 1.3.1.9, 2.3.1.86
   H(+) + NADH(2-) + trans-Dodec-2-enoyl-[acp] ⇌ a dodecanoyl-[acp] + NAD(+)  (intracellular)
   Genes: CTN_1778
   KEGG R04724

25. Dodecanoyl-[acyl-carrier protein]: malonyl-CoA C-acyltransferase(decarboxylating, oxoacyl- and enoyl-reducing and thioester-hydrolysing) (MNXR55309_i), EC 1.3.1.10, 2.3.1.85
   H(+) + trans-Dodec-2-enoyl-[acp] + NADPH ⇌ NADP(+) + a dodecanoyl-[acp]  (intracellular)
   Genes: CTN_1778
   KEGG R04725

26. Dodecanoyl-[acyl-carrier-protein] hydrolase (MNXR36855_i), EC 3.1.2.14, 3.1.2.21
   H2O + a dodecanoyl-[acp] ⇌ H(+) + laurate + holo-[acyl-carrier protein]  (intracellular)
   KEGG R04014

27. Decanoyl-[acyl-carrier protein]:malonyl-[acyl-carrier-protein] C-acyltransferase (decarboxylating) (MNXR36128_i), EC 2.3.1.179, 2.3.1.180, 2.3.1.41, 2.3.1.85, 2.3.1.86
   CO(2) + 3-Oxododecanoyl-[acp] + holo-[acyl-carrier protein] ⇌ decanoyl-[acyl-carrier protein] + carboxyacetyl-[acyl-carrier protein]  (intracellular)
   Genes: CTN_1776
   KEGG R04963

28. Decanoyl-[acyl-carrier protein]:malonyl-CoA C-acyltransferase(decarboxylating, oxoacyl- and enoyl-reducing) (MNXR1825_i), EC 1.3.1.9, 2.3.1.86
   H(+) + NADH(2-) + trans-Dec-2-enoyl-[acp] ⇌ decanoyl-[acyl-carrier protein] + NAD(+)  (intracellular)
   Genes: CTN_1778
   KEGG R04961

29. Decanoyl-[acyl-carrier protein]:malonyl-CoA C-acyltransferase(decarboxylating, oxoacyl- and enoyl-reducing and thioester-hydrolysing) (MNXR1826_i), EC 1.3.1.10, 2.3.1.85
   H(+) + trans-Dec-2-enoyl-[acp] + NADPH ⇌ decanoyl-[acyl-carrier protein] + NADP(+)  (intracellular)
   Genes: CTN_1778
   KEGG R04962

30. Octanoyl-[acyl-carrier protein]:malonyl-CoA C-acyltransferase(decarboxylating, oxoacyl- and enoyl-reducing and thioester-hydrolysing) (MNXR1848_i), EC 1.3.1.10, 2.3.1.85
   H(+) + trans-Oct-2-enoyl-[acp] + NADPH ⇌ NADP(+) + octanoyl-[acyl-carrier protein]  (intracellular)
   Genes: CTN_1778
   KEGG R04959

31. Hexanoyl-[acyl-carrier protein]:oxoacyl- and enoyl-reducing and thioester-hydrolysing) (MNXR1846_i), EC 1.3.1.10, 2.3.1.85
   H(+) + trans-Hex-2-enoyl-[acp] + NADPH ⇌ Hexanoyl-[acp] + NADP(+)  (intracellular)
   Genes: CTN_1778
   KEGG R04956

32. Hexanoyl-[acyl-carrier protein]:malonyl-CoA C-acyltransferase(decarboxylating, oxoacyl- and enoyl-reducing) (MNXR1845_i), EC 1.3.1.9, 2.3.1.86
   H(+) + NADH(2-) + trans-Hex-2-enoyl-[acp] ⇌ Hexanoyl-[acp] + NAD(+)  (intracellular)
   Genes: CTN_1778
   KEGG R04955

33. hexanoyl-[acyl-carrier protein]:malonyl-[acyl-carrier-protein] C-acyltransferase (decarboxylating) (MNXR36126_i), EC 2.3.1.179, 2.3.1.180, 2.3.1.41, 2.3.1.85, 2.3.1.86
   CO(2) + 3-Oxooctanoyl-[acp] + holo-[acyl-carrier protein] ⇌ carboxyacetyl-[acyl-carrier protein] + Hexanoyl-[acp]  (intracellular)
   Genes: CTN_1776
   KEGG R04957

34. Octanoyl-[acyl-carrier protein]:malonyl-[acyl-carrier-protein] C-acyltransferase (decarboxylating) (MNXR36127_i), EC 2.3.1.179, 2.3.1.180, 2.3.1.41, 2.3.1.85, 2.3.1.86
   CO(2) + 3-Oxodecanoyl-[acp] + holo-[acyl-carrier protein] ⇌ carboxyacetyl-[acyl-carrier protein] + octanoyl-[acyl-carrier protein]  (intracellular)
   Genes: CTN_1776
   KEGG R04960

35. butyryl-[acyl-carrier protein]:malonyl-[acyl-carrier-protein] C-acyltransferase (decarboxylating) (MNXR36125_i), EC 2.3.1.179, 2.3.1.180, 2.3.1.41, 2.3.1.85, 2.3.1.86
   CO(2) + 3-Oxohexanoyl-[acp] + holo-[acyl-carrier protein] ⇌ carboxyacetyl-[acyl-carrier protein] + Butyryl-[acp]  (intracellular)
   Genes: CTN_1776
   KEGG R04952

36. Butyryl-[acyl-carrier protein]:malonyl-CoA C-acyltransferase(decarboxylating, oxoacyl- and enoyl-reducing) (MNXR1843_i), EC 1.3.1.9, 2.3.1.86
   H(+) + NADH(2-) + But-2-enoyl-[acyl-carrier protein] ⇌ Butyryl-[acp] + NAD(+)  (intracellular)
   Genes: CTN_1778
   KEGG R04429

37. Butyryl-[acyl-carrier protein]:malonyl-CoA C-acyltransferase(decarboxylating, oxoacyl- and enoyl-reducing and thioester-hydrolysing) (MNXR1844_i), EC 1.3.1.10
   H(+) + But-2-enoyl-[acyl-carrier protein] + NADPH ⇌ Butyryl-[acp] + NADP(+)  (intracellular)
   Genes: CTN_1778
   KEGG R04430

38. Octanoyl-[acyl-carrier protein]:malonyl-CoA C-acyltransferase(decarboxylating, oxoacyl- and enoyl-reducing) (MNXR1847_i), EC 1.3.1.9, 2.3.1.86
   H(+) + NADH(2-) + trans-Oct-2-enoyl-[acp] ⇌ NAD(+) + octanoyl-[acyl-carrier protein]  (intracellular)
   Genes: CTN_1778
   KEGG R04958

39. R07765 (MNXR1839_i), EC 1.3.1.93
   H(+) + NADH(2-) + (2E)-Octadecenoyl-[acp] ⇌ Octadecanoyl-[acyl-carrier protein] + NAD(+)  (intracellular)
   Genes: CTN_1778
   KEGG R07765

40. Malonyl-CoA:[acyl-carrier-protein] S-malonyltransferase (MNXR35619_i), EC 2.3.1.0, 2.3.1.39, 2.3.1.85, 2.3.1.86
   CoA + carboxyacetyl-[acyl-carrier protein] ⇌ malonyl-CoA(5-) + holo-[acyl-carrier protein]  (intracellular)
   Genes: CTN_1780
   KEGG R01626

41. Acyl-[acyl-carrier-protein]:malonyl-[acyl-carrier-protein] C-acyltransferase (decarboxylating) (MNXR36022_i), EC 2.3.1.179, 2.3.1.180, 2.3.1.41, 2.3.1.85, 2.3.1.86
   acetyl-[acyl-carrier protein] + carboxyacetyl-[acyl-carrier protein] ⇌ acetoacetyl-[acyl-carrier protein] + CO(2) + holo-[acyl-carrier protein]  (intracellular)
   Genes: CTN_1776
   KEGG R04355